# Metabolic pathways - Aliivibrio fischeri MJ11 (part 7 of 8)
KEGG pathway vfm01100
Organism: Aliivibrio fischeri MJ11 (Prokaryotes > Bacteria > other Gammaproteobacteria > Aliivibrio)
Projected from a reference pathway through KEGG orthologs, so not all of it need apply to this organism.

Further reactions:
Cytidine <=> Cytosine. Cytidine + Orthophosphate <=> Cytosine + alpha-D-Ribose 1-phosphate (R02296, EC 2.4.2.2). Catalysed by purine/pyrimidine-nucleoside phosphorylase: VFMJ11_A0567.
CMP <=> Cytidine. ATP + Cytidine <=> ADP + CMP (R00513, EC 2.7.1.48). Catalysed by uridine kinase: udk (VFMJ11_1879).
CMP <=> Cytidine. UTP + Cytidine <=> UDP + CMP (R00516). Catalysed by uridine kinase: udk.
CMP <=> Cytidine. GTP + Cytidine <=> GDP + CMP (R00517, EC 2.7.1.48). Catalysed by uridine kinase: udk.
CMP <=> Cytidine. dATP + Cytidine <=> dADP + CMP (R01548). Catalysed by uridine kinase: udk.
CMP <=> Cytidine. dGTP + Cytidine <=> dGDP + CMP (R02091). Catalysed by uridine kinase: udk.
CMP <=> Cytidine. dCTP + Cytidine <=> dCDP + CMP (R02371). Catalysed by uridine kinase: udk.
CMP <=> Cytidine. dUTP + Cytidine <=> dUDP + CMP (R02372). Catalysed by uridine kinase: udk.
CDP <=> CMP. ATP + CMP <=> ADP + CDP (R00512, EC 2.7.4.25). Catalysed by CMP/dCMP kinase: cmk (VFMJ11_1887).
dUDP <=> dUMP. ATP + dUMP <=> ADP + dUDP (R02098, EC 2.7.4.9). Catalysed by dTMP kinase: tmk.
dUMP <=> dCMP. dCMP + H2O <=> dUMP + Ammonia (R01663, EC 3.5.4.12). Catalysed by dCMP deaminase: VFMJ11_A1035.
dUTP <=> UTP. UTP + Formate <=> dUTP + CO2 + H2O (R11635, EC 1.1.98.6). Catalysed by ribonucleoside-triphosphate reductase (formate): nrdD.
CTP <=> dCTP. CTP + Formate <=> dCTP + CO2 + H2O (R11636, EC 1.1.98.6). Catalysed by ribonucleoside-triphosphate reductase (formate): nrdD.
Glutaconyl-1-CoA <=> Crotonoyl-CoA. Glutaconyl-1-CoA <=> Crotonoyl-CoA + CO2 (R03028, EC 1.3.8.6, 7.2.4.5). Catalysed by carboxybiotin decarboxylase: VFMJ11_0552.
L-Serine <=> D-Serine (R00589, EC 5.1.1.10). Catalysed by amino-acid racemase: alr_1.
L-Serine <=> Dehydroalanine. L-Serine <=> Dehydroalanine + H2O (R00590, EC 4.3.1.17). Catalysed by L-serine dehydratase: VFMJ11_1252, VFMJ11_A1088.
L-Serine <=> 5,10-Methylenetetrahydromethanopterin. L-Serine + 5,6,7,8-Tetrahydromethanopterin <=> 5,10-Methylenetetrahydromethanopterin + Glycine + H2O (R09099, EC 2.1.2.1). Catalysed by glycine hydroxymethyltransferase: glyA.
Chitin <=> N-Acetyl-D-glucosamine. Chitin + H2O <=> N-Acetyl-D-glucosamine + Chitin (R01206, EC 3.2.1.14). Catalysed by chitinase: VFMJ11_0673, VFMJ11_1708.
Chitin <=> Chitobiose. Chitin + H2O <=> Chitobiose + Chitin (R02334, EC 3.2.1.14). Catalysed by chitinase: VFMJ11_0673, VFMJ11_1708.
Chitobiose <=> N-Acetyl-D-glucosamine. Chitobiose + H2O <=> 2 N-Acetyl-D-glucosamine (R00022, EC 3.2.1.52). Catalysed by beta-N-acetylhexosaminidase: VFMJ11_A0540; hexosaminidase: VFMJ11_2254, VFMJ11_A1128.
Chitobiose <=> N-Acetyl-alpha-D-glucosamine 1-phosphate. Chitobiose + Orthophosphate <=> N-Acetyl-D-glucosamine + N-Acetyl-alpha-D-glucosamine 1-phosphate (R09942, EC 2.4.1.280). Catalysed by N,N'-diacetylchitobiose phosphorylase: VFMJ11_2255.
Uroporphyrinogen I <=> Coproporphyrinogen I. Uroporphyrinogen I <=> Coproporphyrinogen I + 4 CO2 (R04972, EC 4.1.1.37). Catalysed by uroporphyrinogen decarboxylase: hemE.
Hydroxyproline <=> L-1-Pyrroline-3-hydroxy-5-carboxylate. Hydroxyproline + NAD+ <=> L-1-Pyrroline-3-hydroxy-5-carboxylate + NADH + H+ (R03291, EC 1.5.1.2). Catalysed by pyrroline-5-carboxylate reductase: proC.
Hydroxyproline <=> L-1-Pyrroline-3-hydroxy-5-carboxylate. Hydroxyproline + NADP+ <=> L-1-Pyrroline-3-hydroxy-5-carboxylate + NADPH + H+ (R03293, EC 1.5.1.2). Catalysed by pyrroline-5-carboxylate reductase: proC.
alpha-D-Ribose 1-phosphate <=> D-Ribose 5-phosphate (R01057, EC 5.4.2.2, 5.4.2.7). Catalysed by phosphoglucomutase: pgm; phosphopentomutase: deoB (VFMJ11_0508).
UMP <=> UTP. UTP + H2O <=> UMP + Diphosphate (R00662, EC 3.6.1.9, 3.6.1.-). Catalysed by nucleoside triphosphate diphosphatase: VFMJ11_2183; nucleoside triphosphate pyrophosphatase: maf_1; UTP pyrophosphatase: VFMJ11_A0180.
UMP <=> Uridine. UMP + H2O <=> Uridine + Orthophosphate (R00963, EC 3.1.3.5, 3.1.3.-). Catalysed by 5'-nucleotidase: VFMJ11_A0435; 5'/3'-nucleotidase: surE, VFMJ11_A0987; pyrimidine 5'-nucleotidase: VFMJ11_A0330; 5'-nucleotidase / UDP-sugar diphosphatase: VFMJ11_0814.
UMP <=> Uracil. UMP + Diphosphate <=> Uracil + 5-Phospho-alpha-D-ribose 1-diphosphate (R00966, EC 2.4.2.9). Catalysed by uracil phosphoribosyltransferase: upp (VFMJ11_2062).
UMP <=> Uridine. UTP + Uridine <=> UDP + UMP (R00967). Catalysed by uridine kinase: udk.
UMP <=> Uridine. GTP + Uridine <=> GDP + UMP (R00968, EC 2.7.1.48). Catalysed by uridine kinase: udk.
UMP <=> Uridine. ITP + Uridine <=> IDP + UMP (R00970). Catalysed by uridine kinase: udk.
UMP <=> Uridine. dGTP + Uridine <=> dGDP + UMP (R01880). Catalysed by uridine kinase: udk.
UMP <=> Uridine. dTTP + Uridine <=> dTDP + UMP (R02097). Catalysed by uridine kinase: udk.
UMP <=> Uridine. dCTP + Uridine <=> dCDP + UMP (R02327). Catalysed by uridine kinase: udk.
UMP <=> Uridine. dUTP + Uridine <=> dUDP + UMP (R02332). Catalysed by uridine kinase: udk.
UMP <=> Uracil. UMP + H2O <=> Uracil + D-Ribose 5-phosphate (R12955, EC 3.2.2.10). Catalysed by pyrimidine/purine-5'-nucleotide nucleosidase: VFMJ11_0609.
Thiamin diphosphate <=> Thiamin monophosphate. Thiamin diphosphate + H2O <=> Thiamin monophosphate + Orthophosphate (R00615, EC 3.6.1.-). Catalysed by ribosome biogenesis GTPase / thiamine phosphate phosphatase: rsgA_1, rsgA_2.
Thiamin diphosphate <=> Thiamin triphosphate. Thiamin diphosphate + ADP <=> Thiamin triphosphate + AMP (R11319, EC 2.7.4.3). Catalysed by adenylate kinase: VFMJ11_0830.
Inositol 1-phosphate <=> myo-Inositol. Inositol 1-phosphate + H2O <=> myo-Inositol + Orthophosphate (R01185, EC 3.1.3.25). Catalysed by myo-inositol-1(or 4)-monophosphatase: VFMJ11_0628.
2-Polyprenyl-6-methoxyphenol <=> 2-Polyprenyl-6-methoxy-1,4-benzoquinone. 2-Polyprenyl-6-methoxyphenol + Oxygen <=> 2-Polyprenyl-6-methoxy-1,4-benzoquinone + H2O (R08773, EC 1.14.13.-). Catalysed by 2-octaprenyl-6-methoxyphenol hydroxylase: ubiH.
2-Polyprenyl-6-methoxy-1,4-benzoquinone <=> 2-Polyprenyl-3-methyl-6-methoxy-1,4-benzoquinone. 2-Polyprenyl-6-methoxy-1,4-benzoquinone + S-Adenosyl-L-methionine <=> 2-Polyprenyl-3-methyl-6-methoxy-1,4-benzoquinone + S-Adenosyl-L-homocysteine (R08774). Catalysed by demethylmenaquinone methyltransferase / 2-methoxy-6-polyprenyl-1,4-benzoquinol methylase: VFMJ11_0045.
2-Polyprenyl-3-methyl-6-methoxy-1,4-benzoquinone <=> 2-Polyprenyl-3-methyl-5-hydroxy-6-methoxy-1,4-benzoquinone. 2-Polyprenyl-3-methyl-6-methoxy-1,4-benzoquinone + Reduced acceptor + Oxygen <=> 2-Polyprenyl-3-methyl-5-hydroxy-6-methoxy-1,4-benzoquinone + Acceptor + H2O (R08775, EC 1.14.13.-). Catalysed by 3-demethoxyubiquinol 3-hydroxylase: VFMJ11_0779.
Links Ubiquinol and Ubiquinone. 2 Ubiquinol + Oxygen + 4 H+ <=> 2 Ubiquinone + 2 H2O + 4 H+ (R11325, EC 7.1.1.7). Catalysed by cytochrome bd ubiquinol oxidase subunit I: VFMJ11_0994; cytochrome bd ubiquinol oxidase subunit II: cydB (VFMJ11_0995).
meso-2,6-Diaminoheptanedioate <=> UDP-N-acetylmuramoyl-L-alanyl-gamma-D-glutamyl-meso-2,6-diaminopimelate. ATP + UDP-N-acetylmuramoyl-L-alanyl-D-glutamate + meso-2,6-Diaminoheptanedioate <=> ADP + Orthophosphate + UDP-N-acetylmuramoyl-L-alanyl-gamma-D-glutamyl-meso-2,6-diaminopimelate (R02788, EC 6.3.2.13). Catalysed by UDP-N-acetylmuramoyl-L-alanyl-D-glutamate--2,6-diaminopimelate ligase: VFMJ11_2318.
UDP-N-acetylmuramoyl-L-alanyl-gamma-D-glutamyl-meso-2,6-diaminopimelate <=> UDP-N-acetylmuramoyl-L-alanyl-D-glutamyl-6-carboxy-L-lysyl-D-alanyl-D-alanine. ATP + UDP-N-acetylmuramoyl-L-alanyl-gamma-D-glutamyl-meso-2,6-diaminopimelate + D-Alanyl-D-alanine <=> ADP + Orthophosphate + UDP-N-acetylmuramoyl-L-alanyl-D-glutamyl-6-carboxy-L-lysyl-D-alanyl-D-alanine (R04617, EC 6.3.2.10). Catalysed by UDP-N-acetylmuramoyl-tripeptide--D-alanyl-D-alanine ligase: VFMJ11_2317.
UDP-N-acetylmuramoyl-L-alanyl-D-glutamyl-6-carboxy-L-lysyl-D-alanyl-D-alanine <=> Undecaprenyl-diphospho-N-acetylmuramoyl-L-alanyl-D-glutamyl-meso-2,6-diaminopimeloyl-D-alanyl-D-alanine. UDP-N-acetylmuramoyl-L-alanyl-D-glutamyl-6-carboxy-L-lysyl-D-alanyl-D-alanine + di-trans,poly-cis-Undecaprenyl phosphate <=> UMP + Undecaprenyl-diphospho-N-acetylmuramoyl-L-alanyl-D-glutamyl-meso-2,6-diaminopimeloyl-D-alanyl-D-alanine (R05630, EC 2.7.8.13). Catalysed by phospho-N-acetylmuramoyl-pentapeptide-transferase: mraY (VFMJ11_2316).
Undecaprenyl-diphospho-N-acetylmuramoyl-L-alanyl-D-glutamyl-meso-2,6-diaminopimeloyl-D-alanyl-D-alanine <=> Undecaprenyl-diphospho-N-acetylmuramoyl-(N-acetylglucosamine)-L-alanyl-D-glutamyl-meso-2,6-diaminopimeloyl-D-alanyl-D-alanine. Undecaprenyl-diphospho-N-acetylmuramoyl-L-alanyl-D-glutamyl-meso-2,6-diaminopimeloyl-D-alanyl-D-alanine + UDP-N-acetyl-alpha-D-glucosamine <=> Undecaprenyl-diphospho-N-acetylmuramoyl-(N-acetylglucosamine)-L-alanyl-D-glutamyl-meso-2,6-diaminopimeloyl-D-alanyl-D-alanine + UDP (R05032, EC 2.4.1.227). Catalysed by UDP-N-acetylglucosamine--N-acetylmuramyl-(pentapeptide) pyrophosphoryl-undecaprenol N-acetylglucosamine transferase: murG (VFMJ11_2313).
UDP-glucose <=> D-Glucose 1-phosphate. UDP-glucose + H2O <=> UMP + D-Glucose 1-phosphate (R00287, EC 3.6.1.9). Catalysed by nucleoside triphosphate diphosphatase: VFMJ11_2183.
Sucrose <=> D-Glucose + D-Fructose. Sucrose + H2O <=> D-Fructose + D-Glucose (R00801, EC 3.2.1.10). Catalysed by oligo-1,6-glucosidase: VFMJ11_A0853.
UDP-glucose <=> Cellulose. UDP-glucose + Cellulose <=> UDP + Cellulose (R02889, EC 2.4.1.12). Catalysed by cellulose synthase (UDP-forming): celA (VFMJ11_A1003).
O-Succinyl-L-homoserine <=> 2-Oxobutanoate. O-Succinyl-L-homoserine + H2O <=> 2-Oxobutanoate + Succinate + Ammonia (R00999, EC 2.5.1.48). Catalysed by cystathionine gamma-synthase: metB.
O-Succinyl-L-homoserine <=> L-Homocysteine. O-Succinyl-L-homoserine + Hydrogen sulfide <=> L-Homocysteine + Succinate (R01288, EC 2.5.1.48). Catalysed by cystathionine gamma-synthase: metB.
(Indol-3-yl)acetamide <=> Indole-3-acetate. (Indol-3-yl)acetamide + H2O <=> Indole-3-acetate + Ammonia (R03096, EC 3.5.1.4). Catalysed by amidase: VFMJ11_1579.
3-Hydroxyanthranilate <=> Cinnavalininate. 2 3-Hydroxyanthranilate + 4 Oxygen <=> Cinnavalininate + 2 Superoxide + 2 Hydrogen peroxide + 2 H+ (R02670, EC 1.11.1.6). Catalysed by catalase: VFMJ11_2158, VFMJ11_A0023.
Nicotinate D-ribonucleotide <=> Deamino-NAD+. Deamino-NAD+ + H2O <=> AMP + Nicotinate D-ribonucleotide (R03004, EC 3.6.1.22, 3.6.1.9). Catalysed by NAD+ diphosphatase: VFMJ11_2521; nucleoside triphosphate diphosphatase: VFMJ11_2183.
Nicotinate D-ribonucleotide <=> Nicotinate D-ribonucleoside. Nicotinate D-ribonucleotide + H2O <=> Nicotinate D-ribonucleoside + Orthophosphate (R03346, EC 3.1.3.5). Catalysed by 5'-nucleotidase: VFMJ11_A0435; 5'/3'-nucleotidase: surE, VFMJ11_A0987; 5'-nucleotidase / UDP-sugar diphosphatase: VFMJ11_0814.
Nicotinate D-ribonucleoside <=> Nicotinate. Nicotinate D-ribonucleoside + Orthophosphate <=> Nicotinate + alpha-D-Ribose 1-phosphate + H+ (R02295, EC 2.4.2.1). Catalysed by purine-nucleoside phosphorylase: deoD_1, deoD_2, deoD_3.
NAD+ <=> NADP+. ATP + NAD+ <=> ADP + NADP+ (R00104, EC 2.7.1.23). Catalysed by NAD+ kinase: VFMJ11_2134.
NAD+ <=> NADP+. NADPH + NAD+ <=> NADP+ + NADH (R00112, EC 1.6.1.1). Catalysed by NAD(P) transhydrogenase: VFMJ11_2563.
NAD+ <=> Nicotinamide. NAD+ + Histone N6-acetyl-L-lysine + H2O <=> Nicotinamide + Histone-L-lysine + O-Acetyl-ADP-ribose + H+ (R10633, EC 2.3.1.286). Catalysed by NAD-dependent protein deacetylase/lipoamidase: VFMJ11_1396.
NAD+ <=> Nicotinamide. NAD+ + Protein N6-acetyl-L-lysine + H2O <=> Nicotinamide + Protein lysine + O-Acetyl-ADP-ribose + H+ (R10634, EC 2.3.1.286). Catalysed by NAD-dependent protein deacetylase/lipoamidase: VFMJ11_1396.
NAD+ <=> NADP+. NADPH + NAD+ + H+ <=> NADP+ + NADH + H+ (R13176, EC 7.1.1.1). Catalysed by proton-translocating NAD(P)+ transhydrogenase subunit alpha: pntA (VFMJ11_A0594); proton-translocating NAD(P)+ transhydrogenase subunit beta: VFMJ11_A0593.
dGDP <=> dGTP. dGTP + Pyruvate <=> dGDP + Phosphoenolpyruvate (R01858, EC 2.7.1.40). Catalysed by pyruvate kinase: pyk_1, pyk_2.
dGDP <=> dGMP. ATP + dGMP <=> ADP + dGDP (R02090, EC 2.7.4.8). Catalysed by guanylate kinase: gmk.
dCDP <=> dCMP. ATP + dCMP <=> ADP + dCDP (R01665, EC 2.7.4.25). Catalysed by CMP/dCMP kinase: cmk.
L-Alanine <=> Pyruvate. L-Alanine + NAD+ + H2O <=> Pyruvate + Ammonia + NADH + H+ (R00396, EC 1.4.1.1). Catalysed by alanine dehydrogenase: ald (VFMJ11_0941).
L-Alanine <=> D-Alanine (R00401, EC 5.1.1.1). Catalysed by alanine racemase: alr_2 (VFMJ11_0289).
Formate <=> CO2. Formate + NAD+ <=> H+ + CO2 + NADH (R00519, EC 1.17.1.9). Catalysed by formate dehydrogenase major subunit: VFMJ11_1441, VFMJ11_A0285; formate dehydrogenase iron-sulfur subunit: VFMJ11_1440; formate dehydrogenase subunit gamma: VFMJ11_1439.
L-Citrulline <=> L-Arginine. L-Arginine + H2O <=> L-Citrulline + Ammonia (R00552, EC 3.5.3.6). Catalysed by arginine deiminase: arcA (VFMJ11_0398).
4-Guanidinobutanamide <=> 4-Guanidinobutanoate. 4-Guanidinobutanamide + H2O <=> 4-Guanidinobutanoate + Ammonia (R03180, EC 3.5.1.4). Catalysed by amidase: VFMJ11_1579.
L-Arginine <=> D-Arginine (R00567, EC 5.1.1.10). Catalysed by amino-acid racemase: alr_1.
Indole <=> L-Tryptophan. L-Serine + Indole <=> L-Tryptophan + H2O (R00674, EC 4.2.1.20). Catalysed by tryptophan synthase alpha chain: trpA; tryptophan synthase beta chain: trpB.
Pyridoxal phosphate <=> Pyridoxamine phosphate. Pyridoxamine phosphate + H2O + Oxygen <=> Pyridoxal phosphate + Ammonia + Hydrogen peroxide (R00277, EC 1.4.3.5). Catalysed by pyridoxamine 5'-phosphate oxidase: pdxH.
Pyridoxamine phosphate <=> Pyridoxamine. ATP + Pyridoxamine <=> ADP + Pyridoxamine phosphate (R02493, EC 2.7.1.35). Catalysed by pyridoxine kinase: VFMJ11_2161.
D-Gluconic acid <=> 6-Phospho-D-gluconate. ATP + D-Gluconic acid <=> ADP + 6-Phospho-D-gluconate (R01737, EC 2.7.1.12). Catalysed by gluconokinase: aroK_2 (VFMJ11_A1081).
2-Dehydro-3-deoxy-D-gluconate <=> (4S)-4,6-Dihydroxy-2,5-dioxohexanoate. 2-Dehydro-3-deoxy-D-gluconate + NAD+ <=> (4S)-4,6-Dihydroxy-2,5-dioxohexanoate + NADH + H+ (R01542, EC 1.1.1.127). Catalysed by 2-dehydro-3-deoxy-D-gluconate 5-dehydrogenase: kduD (VFMJ11_A1116).
O-Phospho-L-serine <=> L-Cysteine. O-Phospho-L-serine + Hydrogen sulfide <=> L-Cysteine + Orthophosphate (R07274, EC 2.5.1.47). Catalysed by cysteine synthase: VFMJ11_1682, cysK.
Thiamine <=> 5-(2-Hydroxyethyl)-4-methylthiazole + 4-Amino-5-hydroxymethyl-2-methylpyrimidine. Thiamine + H2O <=> 4-Amino-5-hydroxymethyl-2-methylpyrimidine + 5-(2-Hydroxyethyl)-4-methylthiazole + H+ (R02133, EC 3.5.99.2). Catalysed by thiaminase (transcriptional activator TenA): VFMJ11_A0358.
4-Amino-5-aminomethyl-2-methylpyrimidine <=> 4-Amino-5-hydroxymethyl-2-methylpyrimidine. 4-Amino-5-aminomethyl-2-methylpyrimidine + H2O <=> 4-Amino-5-hydroxymethyl-2-methylpyrimidine + Ammonia (R09993, EC 3.5.99.2). Catalysed by thiaminase (transcriptional activator TenA): VFMJ11_A0358.
Thymine <=> Thymidine. Thymidine + Orthophosphate <=> Thymine + 2-Deoxy-D-ribose 1-phosphate (R01570, EC 2.4.2.2, 2.4.2.4). Catalysed by thymidine phosphorylase: deoA (VFMJ11_0507); purine/pyrimidine-nucleoside phosphorylase: VFMJ11_A0567.
Thymidine <=> dTMP. ATP + Thymidine <=> ADP + dTMP (R01567, EC 2.7.1.21). Catalysed by thymidine kinase: tdk (VFMJ11_1709).
dTTP <=> dTMP. dTTP + H2O <=> dTMP + Diphosphate (R11323, EC 3.6.1.9, 3.6.1.-). Catalysed by nucleoside triphosphate diphosphatase: VFMJ11_2183; nucleoside triphosphate pyrophosphatase: maf_1.
dTMP <=> Thymine. dTMP + H2O <=> Thymine + 2-Deoxy-D-ribose 1-phosphate (R12956, EC 3.2.2.10). Catalysed by pyrimidine/purine-5'-nucleotide nucleosidase: VFMJ11_0609.
Thymidine <=> dTMP. dTMP + H2O <=> Thymidine + Orthophosphate (R01569, EC 3.1.3.5, 3.1.3.-). Catalysed by 5'-nucleotidase: VFMJ11_A0435; 5'/3'-nucleotidase: surE, VFMJ11_A0987; pyrimidine 5'-nucleotidase: VFMJ11_A0330; 5'-nucleotidase / UDP-sugar diphosphatase: VFMJ11_0814.
7,8-Diaminononanoate <=> 8-Amino-7-(carboxyamino)nonanoate. 7,8-Diaminononanoate + CO2 <=> 8-Amino-7-(carboxyamino)nonanoate (R12933, EC 6.3.3.3). Catalysed by dethiobiotin synthetase: bioD.
3-Hydroxypimeloyl-CoA <=> 3-Oxopimeloyl-CoA. 3-Hydroxypimeloyl-CoA + NAD+ <=> 3-Oxopimeloyl-CoA + NADH + H+ (R05305, EC 1.1.1.35). Catalysed by 3-hydroxyacyl-CoA dehydrogenase / enoyl-CoA hydratase / 3-hydroxybutyryl-CoA epimerase: fadJ; 3-hydroxyacyl-CoA dehydrogenase / enoyl-CoA hydratase / 3-hydroxybutyryl-CoA epimerase / enoyl-CoA isomerase: fadB.
3-Oxopimeloyl-CoA <=> Glutaryl-CoA. 3-Oxopimeloyl-CoA + CoA <=> Glutaryl-CoA + Acetyl-CoA (R05586, EC 2.3.1.16). Catalysed by acetyl-CoA acyltransferase: fadA, fadI.
Biotin <=> Biotinyl-5'-AMP. ATP + Biotin <=> Diphosphate + Biotinyl-5'-AMP (R01074, EC 6.3.4.15). Catalysed by BirA family transcriptional regulator, biotin operon repressor / biotin---[acetyl-CoA-carboxylase] ligase: VFMJ11_2544.
Biotinyl-5'-AMP <=> Holo-[carboxylase]. Biotinyl-5'-AMP + Apo-[carboxylase] <=> AMP + Holo-[carboxylase] (R05145, EC 6.3.4.15). Catalysed by BirA family transcriptional regulator, biotin operon repressor / biotin---[acetyl-CoA-carboxylase] ligase: VFMJ11_2544.
Urea <=> HCO3-. Urea + 2 H2O <=> HCO3- + 2 Ammonia (R13420, EC 3.5.1.5). Catalysed by urease subunit alpha: ureC (VFMJ11_0691); urease subunit beta: ureB (VFMJ11_0692); urease subunit gamma: ureA (VFMJ11_0693).
HCO3- <=> CO2. HCO3- + H+ <=> CO2 + H2O (R10092, EC 4.2.1.1). Catalysed by carbonic anhydrase: VFMJ11_2288; carbonic anhydrase: VFMJ11_1775.
Starch <=> Dextrin. Starch <=> Dextrin + Maltose (R02112, EC 3.2.1.1, 3.2.1.133). Catalysed by alpha-amylase: VFMJ11_0017, VFMJ11_1206; cyclomaltodextrinase / maltogenic alpha-amylase / neopullulanase: VFMJ11_2152.
Cyclomaltodextrin <=> Maltodextrin. Cyclomaltodextrin + H2O <=> Maltodextrin (R03122, EC 3.2.1.54). Catalysed by cyclomaltodextrinase / maltogenic alpha-amylase / neopullulanase: VFMJ11_2152.
Maltodextrin <=> Maltose. Maltodextrin + H2O <=> Maltose (R11262, EC 3.2.1.1, 3.2.1.133). Catalysed by alpha-amylase: VFMJ11_0017, VFMJ11_1206; cyclomaltodextrinase / maltogenic alpha-amylase / neopullulanase: VFMJ11_2152.
Maltose <=> D-Glucose. Amylose + n D-Glucose <=> n Maltose (R05196, EC 2.4.1.25). Catalysed by 4-alpha-glucanotransferase: malQ.
S-Adenosyl-L-homocysteine <=> S-Inosyl-L-homocysteine. S-Adenosyl-L-homocysteine + H2O <=> S-Inosyl-L-homocysteine + Ammonia (R00193, EC 3.5.4.28). Catalysed by 5-methylthioadenosine/S-adenosylhomocysteine deaminase: VFMJ11_1236, VFMJ11_1343.
Tetrahydrobiopterin <=> 7,8-Dihydrobiopterin. Tetrahydrobiopterin + NADP+ <=> 7,8-Dihydrobiopterin + NADPH + H+ (R11765, EC 1.5.1.3). Catalysed by dihydrofolate reductase: folA.
N-Acetylneuraminate <=> N-Acetyl-D-mannosamine. N-Acetylneuraminate <=> N-Acetyl-D-mannosamine + Pyruvate (R01811, EC 4.1.3.3). Catalysed by N-acetylneuraminate lyase: VFMJ11_0681.
Galactosylceramide <=> Sulfatide. Sulfatide + H2O <=> Galactosylceramide + Sulfate (R04856, EC 3.1.6.1). Catalysed by arylsulfatase: VFMJ11_1519, VFMJ11_1520, VFMJ11_1523, VFMJ11_A0246, VFMJ11_A1015, VFMJ11_A1111.
Reduced FMN <=> FMN. Reduced FMN + NADP+ <=> FMN + NADPH + H+ (R05706, EC 1.5.1.38). Catalysed by FMN reductase (NADPH): VFMJ11_A1087.
Reduced FMN <=> Prenylated FMNH2. Dimethylallyl phosphate + Reduced FMN <=> Prenylated FMNH2 + Orthophosphate (R11225, EC 2.5.1.129). Catalysed by flavin prenyltransferase: VFMJ11_0254.
Formaldehyde <=> S-(Hydroxymethyl)glutathione. Glutathione + Formaldehyde <=> S-(Hydroxymethyl)glutathione (R06982, EC 4.4.1.22). Catalysed by S-(hydroxymethyl)glutathione synthase: gfa (VFMJ11_A0021).
S-(Hydroxymethyl)glutathione <=> S-Formylglutathione. S-(Hydroxymethyl)glutathione + NAD+ <=> S-Formylglutathione + NADH + H+ (R06983, EC 1.1.1.284). Catalysed by S-(hydroxymethyl)glutathione dehydrogenase / alcohol dehydrogenase: VFMJ11_0659, VFMJ11_0663.
S-Formylglutathione <=> Formate. S-Formylglutathione + H2O <=> Formate + Glutathione (R00527, EC 3.1.2.12). Catalysed by S-formylglutathione hydrolase: fghA (VFMJ11_0658).
Trimethylamine <=> Trimethylamine N-oxide. Trimethylamine + 2 Ferricytochrome c + H2O <=> Trimethylamine N-oxide + 2 Ferrocytochrome c + 2 H+ (R02560, EC 1.7.2.3). Catalysed by trimethylamine-N-oxide reductase (cytochrome c): torA (VFMJ11_A0336); trimethylamine-N-oxide reductase (cytochrome c): VFMJ11_A0222, VFMJ11_A1109.
Molybdoenzyme molybdenum cofactor <=> Guanylyl molybdenum cofactor. Molybdoenzyme molybdenum cofactor + GTP <=> Guanylyl molybdenum cofactor + Diphosphate (R11581, EC 2.7.7.77). Catalysed by molybdenum cofactor guanylyltransferase: mobA (VFMJ11_1489).
5-Oxoproline <=> L-Glutamate. ATP + 5-Oxoproline + 2 H2O <=> ADP + Orthophosphate + L-Glutamate (R00251, EC 3.5.2.9). Catalysed by 5-oxoprolinase (ATP-hydrolysing) subunit A: VFMJ11_1457.
Propanoate <=> Propanoyl-CoA. ATP + Propanoate + CoA <=> AMP + Diphosphate + Propanoyl-CoA (R00925, EC 6.2.1.1). Catalysed by acetyl-CoA synthetase: acsA.
Propanoate <=> Propanoyl phosphate. ATP + Propanoate <=> ADP + Propanoyl phosphate (R01353, EC 2.7.2.1). Catalysed by acetate kinase: ackA_1, ackA_2.
D-Galactosamine 6-phosphate <=> D-Tagatose 6-phosphate. D-Galactosamine 6-phosphate + H2O <=> D-Tagatose 6-phosphate + Ammonia (R08365, EC 3.5.99.-). Catalysed by D-galactosamine 6-phosphate deaminase/isomerase: VFMJ11_A1123.
D-Tagatose 6-phosphate <=> D-Tagatose 1,6-bisphosphate. D-Tagatose 6-phosphate + ATP <=> D-Tagatose 1,6-bisphosphate + ADP (R03236, EC 2.7.1.11). Catalysed by 6-phosphofructokinase 1: pfkA.
D-Tagatose 1,6-bisphosphate <=> D-Glyceraldehyde 3-phosphate. D-Tagatose 1,6-bisphosphate <=> Glycerone phosphate + D-Glyceraldehyde 3-phosphate (R01069, EC 4.1.2.40). Catalysed by tagatose 1,6-diphosphate aldolase GatY/KbaY: VFMJ11_A1108; D-tagatose-1,6-bisphosphate aldolase subunit GatZ/KbaZ: VFMJ11_A1124.
D-Tagatose 6-phosphate <=> D-Tagatose 1,6-bisphosphate. CTP + D-Tagatose 6-phosphate <=> CDP + D-Tagatose 1,6-bisphosphate (R03237, EC 2.7.1.11). Catalysed by 6-phosphofructokinase 1: pfkA.
D-Tagatose 6-phosphate <=> D-Tagatose 1,6-bisphosphate. UTP + D-Tagatose 6-phosphate <=> UDP + D-Tagatose 1,6-bisphosphate (R03238, EC 2.7.1.11). Catalysed by 6-phosphofructokinase 1: pfkA.
D-Tagatose 6-phosphate <=> D-Tagatose 1,6-bisphosphate. ITP + D-Tagatose 6-phosphate <=> IDP + D-Tagatose 1,6-bisphosphate (R03239, EC 2.7.1.11). Catalysed by 6-phosphofructokinase 1: pfkA.
myo-Inositol 4-phosphate <=> myo-Inositol. myo-Inositol 4-phosphate + H2O <=> myo-Inositol + Orthophosphate (R01186, EC 3.1.3.25). Catalysed by myo-inositol-1(or 4)-monophosphatase: VFMJ11_0628.
Putrescine <=> N-Acetylputrescine. Acetyl-CoA + Putrescine <=> CoA + N-Acetylputrescine (R01154, EC 2.3.1.57). Catalysed by diamine N-acetyltransferase: VFMJ11_A0424, VFMJ11_A0700.
3,4-Dihydroxymandelaldehyde <=> 3,4-Dihydroxyphenylethyleneglycol. 3,4-Dihydroxyphenylethyleneglycol + NAD+ <=> 3,4-Dihydroxymandelaldehyde + NADH + H+ (R04880, EC 1.1.1.1). Catalysed by S-(hydroxymethyl)glutathione dehydrogenase / alcohol dehydrogenase: VFMJ11_0659, VFMJ11_0663; acetaldehyde dehydrogenase / alcohol dehydrogenase: VFMJ11_0957; alcohol dehydrogenase: VFMJ11_1266.
Creatinine <=> N-Methylhydantoin. Creatinine + H2O <=> N-Methylhydantoin + Ammonia (R02922, EC 3.5.4.21). Catalysed by cytosine/creatinine deaminase: VFMJ11_0533.
L-Glutamate 5-semialdehyde <=> L-Glutamate. L-Glutamate 5-semialdehyde + NAD+ + H2O <=> L-Glutamate + NADH + H+ (R00245, EC 1.2.1.88). Catalysed by RHH-type transcriptional regulator, proline utilization regulon repressor / proline dehydrogenase / delta 1-pyrroline-5-carboxylate dehydrogenase: VFMJ11_A0958.
3'-Phosphoadenylyl sulfate <=> Adenylyl sulfate. 3'-Phosphoadenylyl sulfate + H2O <=> Adenylyl sulfate + Orthophosphate (R00508, EC 3.1.3.7). Catalysed by 3'(2'), 5'-bisphosphate nucleotidase: cysQ (VFMJ11_2585).
Lactose <=> alpha-D-Glucose + D-Galactose. Lactose + H2O <=> alpha-D-Glucose + D-Galactose (R01678, EC 3.2.1.23). Catalysed by evolved beta-galactosidase subunit alpha: VFMJ11_A0385; evolved beta-galactosidase subunit beta: VFMJ11_A0383.
Raffinose <=> Sucrose. Raffinose + H2O <=> D-Galactose + Sucrose (R01103, EC 3.2.1.22). Catalysed by alpha-galactosidase: VFMJ11_A0339.
Melibiose <=> D-Glucose. Melibiose + H2O <=> D-Galactose + D-Glucose (R01101, EC 3.2.1.22). Catalysed by alpha-galactosidase: VFMJ11_A0339.
D-Gal alpha 1->6D-Gal alpha 1->6D-Glucose <=> D-Galactose. D-Gal alpha 1->6D-Gal alpha 1->6D-Glucose + H2O <=> D-Galactose + Melibiose (R05549, EC 3.2.1.22). Catalysed by alpha-galactosidase: VFMJ11_A0339.
Raffinose <=> Stachyose. Stachyose + H2O <=> Raffinose + D-Galactose (R03634, EC 3.2.1.22). Catalysed by alpha-galactosidase: VFMJ11_A0339.
sn-Glycerol 3-phosphate <=> Glycerone phosphate. sn-Glycerol 3-phosphate + NAD+ <=> Glycerone phosphate + NADH + H+ (R00842, EC 1.1.1.94). Catalysed by glycerol-3-phosphate dehydrogenase (NAD(P)+): VFMJ11_2469.
sn-Glycerol 3-phosphate <=> Glycerone phosphate. sn-Glycerol 3-phosphate + NADP+ <=> Glycerone phosphate + NADPH + H+ (R00844, EC 1.1.1.94). Catalysed by glycerol-3-phosphate dehydrogenase (NAD(P)+): VFMJ11_2469.
sn-Glycerol 3-phosphate <=> Glycerol. ATP + Glycerol <=> ADP + sn-Glycerol 3-phosphate (R00847, EC 2.7.1.30). Catalysed by glycerol kinase: glpK (VFMJ11_A0271).
sn-Glycerol 3-phosphate <=> Glycerone phosphate. sn-Glycerol 3-phosphate + FAD <=> Glycerone phosphate + FADH2 (R00848, EC 1.1.5.3). Catalysed by glycerol-3-phosphate dehydrogenase: VFMJ11_A0273, glpA (VFMJ11_A0284); glycerol-3-phosphate dehydrogenase subunit B: glpB (VFMJ11_A0283); glycerol-3-phosphate dehydrogenase subunit C: glpC (VFMJ11_A0282).
sn-Glycerol 3-phosphate <=> 1-Acyl-sn-glycerol 3-phosphate. Acyl phosphate + sn-Glycerol 3-phosphate <=> 1-Acyl-sn-glycerol 3-phosphate + Orthophosphate (R12241, EC 2.3.1.275). Catalysed by acyl phosphate:glycerol-3-phosphate acyltransferase: VFMJ11_2359.
1-Organyl-2-lyso-sn-glycero-3-phosphocholine <=> 1-Radyl-2-acyl-sn-glycero-3-phosphocholine. 1-Radyl-2-acyl-sn-glycero-3-phosphocholine + H2O <=> 1-Organyl-2-lyso-sn-glycero-3-phosphocholine + Carboxylate (R07387, EC 3.1.1.4). Catalysed by phospholipase A1/A2: VFMJ11_1652.
1,2-Diacyl-sn-glycerol <=> Phosphatidate. ATP + 1,2-Diacyl-sn-glycerol <=> ADP + Phosphatidate (R02240, EC 2.7.1.107). Catalysed by diacylglycerol kinase (ATP): VFMJ11_0409.
N-Acetyl-D-glucosamine 6-phosphate <=> D-Glucosamine 6-phosphate. N-Acetyl-D-glucosamine 6-phosphate + H2O <=> D-Glucosamine 6-phosphate + Acetate (R02059, EC 3.5.1.25). Catalysed by N-acetylglucosamine-6-phosphate deacetylase: nagA_1 (VFMJ11_0683), nagA_2 (VFMJ11_0845).
N-Acetyl-D-glucosamine 6-phosphate <=> N-Acetyl-D-mannosamine 6-phosphate (R02087, EC 5.1.3.9). Catalysed by N-acylglucosamine-6-phosphate 2-epimerase: VFMJ11_0684.
N-Acetyl-D-glucosamine 6-phosphate <=> N-Acetylmuramic acid 6-phosphate. (R)-Lactate + N-Acetyl-D-glucosamine 6-phosphate <=> N-Acetylmuramic acid 6-phosphate + H2O (R08555, EC 4.2.1.126). Catalysed by N-acetylmuramic acid 6-phosphate etherase: murQ (VFMJ11_1192).
Taurocholate <=> Cholic acid. Taurocholate + H2O <=> Cholic acid + Taurine (R02797, EC 3.5.1.24). Catalysed by choloylglycine hydrolase: VFMJ11_A0276.
Glycocholate <=> Cholic acid. Glycocholate + H2O <=> Cholic acid + Glycine (R05835, EC 3.5.1.24). Catalysed by choloylglycine hydrolase: VFMJ11_A0276.
Lactosylceramide <=> Globotriaosylceramide. H2O + Globotriaosylceramide <=> D-Galactose + Lactosylceramide (R05961, EC 3.2.1.22). Catalysed by alpha-galactosidase: VFMJ11_A0339.
Globotriaosylceramide <=> Globoside. H2O + Globoside <=> N-Acetyl-D-galactosamine + Globotriaosylceramide (R05963, EC 3.2.1.52). Catalysed by hexosaminidase: VFMJ11_2254, VFMJ11_A1128.
GM3 <=> GM2. GM2 + H2O <=> GM3 + N-Acetyl-D-galactosamine (R06004, EC 3.2.1.52). Catalysed by hexosaminidase: VFMJ11_2254, VFMJ11_A1128.
5-Dehydro-4-deoxy-D-glucuronate <=> (4S)-4,6-Dihydroxy-2,5-dioxohexanoate (R04383, EC 5.3.1.17). Catalysed by 4-deoxy-L-threo-5-hexosulose-uronate ketol-isomerase: VFMJ11_A1117.
CDP-diacylglycerol <=> Phosphatidylglycerophosphate. CDP-diacylglycerol + sn-Glycerol 3-phosphate <=> CMP + Phosphatidylglycerophosphate (R01801, EC 2.7.8.5). Catalysed by CDP-diacylglycerol---glycerol-3-phosphate 3-phosphatidyltransferase: pgsA (VFMJ11_1745).
Phosphatidylglycerophosphate <=> Phosphatidylglycerol. Phosphatidylglycerophosphate + H2O <=> Phosphatidylglycerol + Orthophosphate (R02029, EC 3.1.3.27). Catalysed by phosphatidylglycerophosphatase A: pgpA (VFMJ11_0726); phosphatidylglycerophosphatase B: VFMJ11_1639.
Cardiolipin <=> Phosphatidylglycerol. 2 Phosphatidylglycerol <=> Cardiolipin + Glycerol (R07390, EC 2.7.8.-). Catalysed by cardiolipin synthase A/B: VFMJ11_1716.
